Organism: Homo sapiens
Category: Metabolic

Description
A triglyceride (TG, triacylglycerol, TAG, or triacylglyceride) is an ester derived from glycerol and three fatty acids. Triglycerides are the main constituents of body fat in humans and other animals, as well as vegetable fat. They are also present in the blood to enable the bidirectional transference of adipose fat and blood glucose from the liver, and are a major component of human skin oils. (Wikipedia) De novo biosynthesis of triglycerides is also known as the phosphatidic acid pathway, and it is mainly associated with the liver and adipose tissue. All membrane-localized enzymes are coloured dark green in the image. First, dihydroxyacetone phosphate (or glycerone phosphate) from glycolysis is used by the cytosolic enzyme glycerol-3-phosphate dehydrogenase [NAD(+)] to synthesize sn-glycerol 3-phosphate. Second, the mitochondrial outer membrane enzyme glycerol-3-phosphate acyltransferase esterifies an acyl-group to the sn-1 position of sn-glycerol 3-phosphate to form 1-acyl-sn-glycerol 3-phosphate (lysophosphatidic acid or LPA). The next three steps are localized to the endoplasmic reticulum membrane. The enzyme 1-acyl-sn-glycerol-3-phosphate acyltransferase converts LPA into phosphatidic acid (1,2-diacyl-sn-glycerol 3-phosphate) by esterifying an acyl-group to the sn-2 position of the glycerol backbone. Next, magnesium-dependent phosphatidate phosphatase catalyzes the conversion of phosphatidic acid into diacylglycerol. Last, the enzyme diacylglycerol O-acyltransferase synthesizes triacylglycerol from diacylglycerol and a fatty acyl-CoA.

Reactions and transport
1. NADH + Dihydroxyacetone phosphate + Hydrogen Ion => NAD + Glycerol 3-phosphate; catalysed by Glycerol-3-phosphate dehydrogenase [NAD(+)], cytoplasmic (GPD1)
2. Stearoyl-CoA + Glycerol 3-phosphate => Coenzyme A + LPA(18:0/0:0); catalysed by Glycerol-3-phosphate acyltransferase 1, mitochondrial (GPAM)
3. LPA(18:0/0:0) + alpha-Linolenoyl-CoA => Coenzyme A + PA(18:0/18:3(9Z,12Z,15Z)); catalysed by 1-acyl-sn-glycerol-3-phosphate acyltransferase alpha (AGPAT1)
4. PA(18:0/18:3(9Z,12Z,15Z)) + Water => DG(18:0/18:3(9Z,12Z,15Z)/0:0) + Phosphate; catalysed by Phosphatidate phosphatase LPIN1 (LPIN1)
5. Clupanodonoyl-CoA + DG(18:0/18:3(9Z,12Z,15Z)/0:0) => Coenzyme A + TG(18:0/18:3(9Z,12Z,15Z)/22:5(7Z,10Z,13Z,16Z,19Z)); catalysed by Diacylglycerol O-acyltransferase 1 (DGAT1)

Linked pathways
Glycolysis via Dihydroxyacetone phosphate

Proteins
Glycerol-3-phosphate acyltransferase 1, mitochondrial (GPAM, Q9HCL2); Glycerol-3-phosphate dehydrogenase [NAD(+)], cytoplasmic (GPD1, P21695); 1-acyl-sn-glycerol-3-phosphate acyltransferase alpha (AGPAT1, Q99943); Diacylglycerol O-acyltransferase 1 (DGAT1, O75907); Phosphatidate phosphatase LPIN1 (LPIN1, Q14693)

Metabolites
Clupanodonoyl-CoA; Coenzyme A; DG(18:0/18:3(9Z,12Z,15Z)/0:0); Dihydroxyacetone phosphate; Glycerol 3-phosphate; Hydrogen Ion; LPA(18:0/0:0); NAD; NADH; PA(18:0/18:3(9Z,12Z,15Z)); Phosphate; Stearoyl-CoA; TG(18:0/18:3(9Z,12Z,15Z)/22:5(7Z,10Z,13Z,16Z,19Z)); Water; alpha-Linolenoyl-CoA

References
PMID 18238778, PMID 21873652, PMID 16214399, PMID 8944226, PMID 24549054, PMID 7772607, PMID 14702039, PMID 17974005

Pathway: De Novo Triacylglycerol Biosynthesis TG(18:0/18:3(9Z,12Z,15Z)/22:5(7Z,10Z,13Z,16Z,19Z)) (SMP0018741, PW019616)